Geobacillus kaustophilus HTA426 SEED model (ModelSEED/ProjectNotebooks): Arginine Biosynthesis
Organism: Geobacillus kaustophilus HTA426
8 reactions and 7 genes.

- 2-Oxoglutarate + N-Acetylornithine <=> L-Glutamate + 2-Acetamido-5-oxopentanoate in the cytosol. N2-Acetyl-L-ornithine:2-oxoglutarate aminotransferase (EC 2.6.1.11), encoded by peg.1444.
- Acetyl-CoA + L-Glutamate => CoA + H+ + N-Acetyl-L-glutamate in the cytosol. Acetyl-CoA:L-glutamate N-acetyltransferase (EC 2.3.1.1), encoded by peg.1442.
- L-Glutamate + N-Acetylornithine <=> Ornithine + N-Acetyl-L-glutamate in the cytosol. N2-Acetyl-L-ornithine:L-glutamate N-acetyltransferase (EC 2.3.1.35), encoded by peg.1442.
- Ornithine + Carbamoylphosphate => Phosphate + 2 H+ + Citrulline in the cytosol. Carbamoyl-phosphate:L-ornithine carbamoyltransferase (EC 2.1.3.3), encoded by peg.1447.
- ATP + L-Aspartate + Citrulline <=> PPi + AMP + L-Argininosuccinate in the cytosol. L-Citrulline:L-aspartate ligase (AMP-forming) (EC 6.3.4.5), encoded by peg.2942.
- L-Argininosuccinate <=> L-Arginine + Fumarate in the cytosol. N-(L-Argininosuccinate) arginie-lyase (EC 4.3.2.1), encoded by peg.2941.
- ATP + H+ + N-Acetyl-L-glutamate <=> ADP + n-acetylglutamyl-phosphate in the cytosol. ATP:N-acetyl-L-glutamate 5-phosphotransferase (EC 2.7.2.8), encoded by peg.1443.
- NADPH + n-acetylglutamyl-phosphate => NADP + Phosphate + 2-Acetamido-5-oxopentanoate in the cytosol. N-Acetyl-L-glutamate-5-semialdehyde:NADP+ 5-oxidoreductase (EC 1.2.1.38), encoded by peg.1441.

Genes: peg.2941, peg.1444, peg.1442, peg.1441, peg.2942, peg.1447, peg.1443